A KEGG organism pathway
Organism: Elusimicrobium minutum (Prokaryotes > Bacteria > Elusimicrobiota > Elusimicrobium)
Genes are placed on KEGG's reference pathway by orthology. The organism may not use every step.

Reaction sequence 1
(1) 5-Phospho-alpha-D-ribose 1-diphosphate <=> 1-(5-Phospho-D-ribosyl)-ATP. 1-(5-Phospho-D-ribosyl)-ATP + Diphosphate <=> ATP + 5-Phospho-alpha-D-ribose 1-diphosphate (R01071, EC 2.4.2.17). Catalysed by ATP phosphoribosyltransferase: Emin_0714.
(2) 1-(5-Phospho-D-ribosyl)-ATP <=> Phosphoribosyl-AMP. 1-(5-Phospho-D-ribosyl)-ATP + H2O <=> Phosphoribosyl-AMP + Diphosphate (R04035, EC 3.6.1.31). Catalysed by phosphoribosyl-AMP cyclohydrolase / phosphoribosyl-ATP pyrophosphohydrolase: Emin_0718.
(3) Phosphoribosyl-AMP <=> 5-(5-Phospho-D-ribosylaminoformimino)-1-(5-phosphoribosyl)-imidazole-4-carboxamide. Phosphoribosyl-AMP + H2O <=> 5-(5-Phospho-D-ribosylaminoformimino)-1-(5-phosphoribosyl)-imidazole-4-carboxamide (R04037, EC 3.5.4.19). Catalysed by phosphoribosyl-AMP cyclohydrolase / phosphoribosyl-ATP pyrophosphohydrolase: Emin_0718.
(4) 5-(5-Phospho-D-ribosylaminoformimino)-1-(5-phosphoribosyl)-imidazole-4-carboxamide <=> N-(5'-Phospho-D-1'-ribulosylformimino)-5-amino-1-(5''-phospho-D-ribosyl)-4-imidazolecarboxamide (R04640, EC 5.3.1.16). Catalysed by phosphoribosylformimino-5-aminoimidazole carboxamide ribotide isomerase: Emin_0717.
(5) N-(5'-Phospho-D-1'-ribulosylformimino)-5-amino-1-(5''-phospho-D-ribosyl)-4-imidazolecarboxamide <=> D-erythro-1-(Imidazol-4-yl)glycerol 3-phosphate. N-(5'-Phospho-D-1'-ribulosylformimino)-5-amino-1-(5''-phospho-D-ribosyl)-4-imidazolecarboxamide + L-Glutamine <=> D-erythro-1-(Imidazol-4-yl)glycerol 3-phosphate + 1-(5'-Phosphoribosyl)-5-amino-4-imidazolecarboxamide + L-Glutamate (R04558, EC 4.3.2.10). Catalysed by imidazole glycerol-phosphate synthase subunit HisF: Emin_1496; imidazole glycerol-phosphate synthase subunit HisH: Emin_1497.
(6) D-erythro-1-(Imidazol-4-yl)glycerol 3-phosphate <=> 3-(Imidazol-4-yl)-2-oxopropyl phosphate. D-erythro-1-(Imidazol-4-yl)glycerol 3-phosphate <=> 3-(Imidazol-4-yl)-2-oxopropyl phosphate + H2O (R03457, EC 4.2.1.19). Catalysed by imidazoleglycerol-phosphate dehydratase / histidinol-phosphatase: Emin_0716.
(7) 3-(Imidazol-4-yl)-2-oxopropyl phosphate <=> L-Histidinol phosphate. L-Histidinol phosphate + 2-Oxoglutarate <=> 3-(Imidazol-4-yl)-2-oxopropyl phosphate + L-Glutamate (R03243, EC 2.6.1.9). Catalysed by histidinol-phosphate aminotransferase: Emin_0712.
(8) L-Histidinol phosphate <=> L-Histidinol. L-Histidinol phosphate + H2O <=> L-Histidinol + Orthophosphate (R03013, EC 3.1.3.15). Catalysed by imidazoleglycerol-phosphate dehydratase / histidinol-phosphatase: Emin_0716.
(9) L-Histidinol <=> L-Histidinal. L-Histidinol + NAD+ <=> L-Histidinal + NADH + H+ (R03012, EC 1.1.1.23). Catalysed by histidinol dehydrogenase: Emin_0715.
(10) L-Histidinal <=> L-Histidine. L-Histidinal + H2O + NAD+ <=> L-Histidine + NADH + H+ (R01163, EC 1.1.1.23). Catalysed by histidinol dehydrogenase: Emin_0715.

Reaction sequence 2
(1) L-Aspartate <=> 4-Phospho-L-aspartate. ATP + L-Aspartate <=> ADP + 4-Phospho-L-aspartate (R00480, EC 2.7.2.4). Catalysed by aspartate kinase: Emin_0034.
(2) 4-Phospho-L-aspartate <=> L-Aspartate 4-semialdehyde. L-Aspartate 4-semialdehyde + Orthophosphate + NADP+ <=> 4-Phospho-L-aspartate + NADPH + H+ (R02291, EC 1.2.1.11). Catalysed by aspartate-semialdehyde dehydrogenase: Emin_0035.
(3) L-Aspartate 4-semialdehyde <=> (2S,4S)-4-Hydroxy-2,3,4,5-tetrahydrodipicolinate. L-Aspartate 4-semialdehyde + Pyruvate <=> (2S,4S)-4-Hydroxy-2,3,4,5-tetrahydrodipicolinate + H2O (R10147, EC 4.3.3.7). Catalysed by 4-hydroxy-tetrahydrodipicolinate synthase: Emin_0033.
(4) (2S,4S)-4-Hydroxy-2,3,4,5-tetrahydrodipicolinate <=> 2,3,4,5-Tetrahydrodipicolinate. 2,3,4,5-Tetrahydrodipicolinate + NAD+ + H2O <=> (2S,4S)-4-Hydroxy-2,3,4,5-tetrahydrodipicolinate + NADH + H+ (R04198, EC 1.17.1.8). Catalysed by 4-hydroxy-tetrahydrodipicolinate reductase: Emin_0036. Alternatively: 2,3,4,5-Tetrahydrodipicolinate + NADP+ + H2O <=> (2S,4S)-4-Hydroxy-2,3,4,5-tetrahydrodipicolinate + NADPH + H+ (R04199, EC 1.17.1.8). Catalysed by 4-hydroxy-tetrahydrodipicolinate reductase: Emin_0036.
(5) 2,3,4,5-Tetrahydrodipicolinate <=> LL-2,6-Diaminoheptanedioate. LL-2,6-Diaminoheptanedioate + 2-Oxoglutarate <=> 2,3,4,5-Tetrahydrodipicolinate + L-Glutamate + H2O (R07613, EC 2.6.1.83). Catalysed by LL-diaminopimelate aminotransferase: Emin_1014.
(6) LL-2,6-Diaminoheptanedioate <=> meso-2,6-Diaminoheptanedioate (R02735, EC 5.1.1.7). Catalysed by diaminopimelate epimerase: Emin_1015.
(7) meso-2,6-Diaminoheptanedioate <=> L-Lysine. meso-2,6-Diaminoheptanedioate <=> L-Lysine + CO2 (R00451, EC 4.1.1.20). Catalysed by diaminopimelate decarboxylase: Emin_0693.

Reaction sequence 3
(1) L-Aspartate <=> 4-Phospho-L-aspartate. Reaction R00480 (Emin_0034), as in step 1 of reaction sequence 2.
(2) 4-Phospho-L-aspartate <=> L-Aspartate 4-semialdehyde. Reaction R02291 (Emin_0035), as in step 2 of reaction sequence 2.
(3) L-Aspartate 4-semialdehyde <=> L-Homoserine. L-Homoserine + NAD+ <=> L-Aspartate 4-semialdehyde + NADH + H+ (R01773, EC 1.1.1.3). Catalysed by homoserine dehydrogenase: Emin_0284, Emin_0860. Alternatively: L-Homoserine + NADP+ <=> L-Aspartate 4-semialdehyde + NADPH + H+ (R01775, EC 1.1.1.3). Catalysed by homoserine dehydrogenase: Emin_0284, Emin_0860.
(4) L-Homoserine <=> O-Phospho-L-homoserine. ATP + L-Homoserine <=> ADP + O-Phospho-L-homoserine (R01771, EC 2.7.1.39). Catalysed by homoserine kinase type II: Emin_0858.
(5) O-Phospho-L-homoserine <=> L-Threonine. O-Phospho-L-homoserine + H2O <=> L-Threonine + Orthophosphate (R01466, EC 4.2.3.1). Catalysed by threonine synthase: Emin_0859, Emin_1229.

Reaction sequence 4
(1) L-Serine <=> O-Acetyl-L-serine. L-Serine + Acetyl-CoA <=> O-Acetyl-L-serine + CoA (R00586, EC 2.3.1.30). Catalysed by serine O-acetyltransferase: Emin_0438.
(2) O-Acetyl-L-serine + Hydrogen sulfide <=> L-Cysteine. O-Acetyl-L-serine + Hydrogen sulfide <=> L-Cysteine + Acetate (R00897, EC 2.5.1.47). Catalysed by cysteine synthase: Emin_0024.

Reaction sequence 5 (genes listed for only part of it)
(1) D-Glyceraldehyde 3-phosphate + Pyruvate <=> 1-Deoxy-D-xylulose 5-phosphate. Pyruvate + D-Glyceraldehyde 3-phosphate <=> 1-Deoxy-D-xylulose 5-phosphate + CO2 (R05636, EC 2.2.1.7). Catalysed by 1-deoxy-D-xylulose-5-phosphate synthase: Emin_0268.
(2) 1-Deoxy-D-xylulose 5-phosphate <=> 2-C-Methyl-D-erythritol 4-phosphate. 2-C-Methyl-D-erythritol 4-phosphate + NADP+ <=> 1-Deoxy-D-xylulose 5-phosphate + NADPH + H+ (R05688, EC 1.1.1.267). Catalysed by 1-deoxy-D-xylulose-5-phosphate reductoisomerase: Emin_0690.
(3) 2-C-Methyl-D-erythritol 4-phosphate <=> 4-(Cytidine 5'-diphospho)-2-C-methyl-D-erythritol. 2-C-Methyl-D-erythritol 4-phosphate + CTP <=> 4-(Cytidine 5'-diphospho)-2-C-methyl-D-erythritol + Diphosphate (R05633, EC 2.7.7.60). Catalysed by 2-C-methyl-D-erythritol 4-phosphate cytidylyltransferase / 2-C-methyl-D-erythritol 2,4-cyclodiphosphate synthase: Emin_1165.
(4) 4-(Cytidine 5'-diphospho)-2-C-methyl-D-erythritol <=> 2-Phospho-4-(cytidine 5'-diphospho)-2-C-methyl-D-erythritol. 4-(Cytidine 5'-diphospho)-2-C-methyl-D-erythritol + ATP <=> 2-Phospho-4-(cytidine 5'-diphospho)-2-C-methyl-D-erythritol + ADP (R05634, EC 2.7.1.148). Catalysed by 4-diphosphocytidyl-2-C-methyl-D-erythritol kinase: Emin_0501.
(5) 2-Phospho-4-(cytidine 5'-diphospho)-2-C-methyl-D-erythritol <=> 2-C-Methyl-D-erythritol 2,4-cyclodiphosphate. 2-Phospho-4-(cytidine 5'-diphospho)-2-C-methyl-D-erythritol <=> 2-C-Methyl-D-erythritol 2,4-cyclodiphosphate + CMP (R05637, EC 4.6.1.12). Catalysed by 2-C-methyl-D-erythritol 4-phosphate cytidylyltransferase / 2-C-methyl-D-erythritol 2,4-cyclodiphosphate synthase: Emin_1165.
(6) 2-C-Methyl-D-erythritol 2,4-cyclodiphosphate <=> 1-Hydroxy-2-methyl-2-butenyl 4-diphosphate. 2-C-Methyl-D-erythritol 2,4-cyclodiphosphate + 2 Reduced ferredoxin <=> 1-Hydroxy-2-methyl-2-butenyl 4-diphosphate + H2O + 2 Oxidized ferredoxin (R08689, EC 1.17.7.1). Catalysed by (E)-4-hydroxy-3-methylbut-2-enyl-diphosphate synthase: Emin_0687. Alternatively: 1-Hydroxy-2-methyl-2-butenyl 4-diphosphate + H2O + Oxidized flavodoxin <=> 2-C-Methyl-D-erythritol 2,4-cyclodiphosphate + Reduced flavodoxin (R10859, EC 1.17.7.3). Catalysed by (E)-4-hydroxy-3-methylbut-2-enyl-diphosphate synthase: Emin_0687.
(7) 1-Hydroxy-2-methyl-2-butenyl 4-diphosphate <=> Isopentenyl diphosphate. Reaction R05884. No gene is listed for this step.
(8) Isopentenyl diphosphate <=> Dimethylallyl diphosphate. Reaction R01123. No gene is listed for this step.

Reaction sequence 6
(1) Dimethylallyl diphosphate + Isopentenyl diphosphate <=> Geranyl diphosphate. Dimethylallyl diphosphate + Isopentenyl diphosphate <=> Diphosphate + Geranyl diphosphate (R01658, EC 2.5.1.1). Catalysed by geranylgeranyl diphosphate synthase, type II: Emin_0267.
(2) Geranyl diphosphate + Isopentenyl diphosphate <=> trans,trans-Farnesyl diphosphate. Geranyl diphosphate + Isopentenyl diphosphate <=> Diphosphate + trans,trans-Farnesyl diphosphate (R02003, EC 2.5.1.10). Catalysed by geranylgeranyl diphosphate synthase, type II: Emin_0267.
(3) trans,trans-Farnesyl diphosphate + Isopentenyl diphosphate <=> Geranylgeranyl diphosphate. trans,trans-Farnesyl diphosphate + Isopentenyl diphosphate <=> Diphosphate + Geranylgeranyl diphosphate (R02061, EC 2.5.1.29). Catalysed by geranylgeranyl diphosphate synthase, type II: Emin_0267.

Reaction sequence 7 (genes listed for only part of it)
(1) D-Glucose 1-phosphate <=> ADP-glucose. ATP + D-Glucose 1-phosphate <=> Diphosphate + ADP-glucose (R00948, EC 2.7.7.27). Catalysed by glucose-1-phosphate adenylyltransferase: Emin_0063.
(2) ADP-glucose <=> Amylose. ADP-glucose + Amylose <=> ADP + Amylose (R02421, EC 2.4.1.21). Catalysed by starch synthase: Emin_1221.
(3) Amylose <=> Starch (R02110, EC 2.4.1.18). Catalysed by 1,4-alpha-glucan branching enzyme: Emin_0047.
(4) Starch <=> Maltodextrin. Reaction R11261. No gene is listed for this step.
(5) Maltodextrin <=> 1-alpha-D-[(1->4)-alpha-D-Glucosyl](n-1)-alpha-D-glucopyranoside. Reaction R01824. No gene is listed for this step.
(6) 1-alpha-D-[(1->4)-alpha-D-Glucosyl](n-1)-alpha-D-glucopyranoside <=> alpha,alpha-Trehalose. Reaction R11256. No gene is listed for this step.

Reaction sequence 8 (genes listed for only part of it)
(1) D-Glucose 1-phosphate <=> dTDP-glucose. dTTP + D-Glucose 1-phosphate <=> Diphosphate + dTDP-glucose (R02328, EC 2.7.7.24). Catalysed by glucose-1-phosphate thymidylyltransferase: Emin_0865.
(2) dTDP-glucose <=> dTDP-4-oxo-6-deoxy-D-glucose. dTDP-glucose <=> dTDP-4-oxo-6-deoxy-D-glucose + H2O (R06513, EC 4.2.1.46). Catalysed by dTDP-glucose 4,6-dehydratase: Emin_0861.
(3) dTDP-4-oxo-6-deoxy-D-glucose <=> dTDP-4-dehydro-beta-L-rhamnose (R06514, EC 5.1.3.13). Catalysed by dTDP-4-dehydrorhamnose 3,5-epimerase: Emin_0864.
(4) dTDP-4-dehydro-beta-L-rhamnose <=> dTDP-L-rhamnose. Reaction R02777. No gene is listed for this step.

Further reactions
- trans,trans-Farnesyl diphosphate <=> Presqualene diphosphate. 2 trans,trans-Farnesyl diphosphate <=> Diphosphate + Presqualene diphosphate (R00702, EC 2.5.1.21). Catalysed by farnesyl-diphosphate farnesyltransferase: Emin_0169.
- Presqualene diphosphate <=> Squalene. Presqualene diphosphate + NADPH + H+ <=> Diphosphate + Squalene + NADP+ (R02872, EC 2.5.1.21). Catalysed by farnesyl-diphosphate farnesyltransferase: Emin_0169.
- Geranylgeranyl diphosphate <=> Prephytoene diphosphate. 2 Geranylgeranyl diphosphate <=> Diphosphate + Prephytoene diphosphate (R02065, EC 2.5.1.32). Catalysed by 15-cis-phytoene synthase: Emin_0026.
- Prephytoene diphosphate <=> 15-cis-Phytoene. Prephytoene diphosphate <=> Diphosphate + 15-cis-Phytoene (R04218, EC 2.5.1.32). Catalysed by 15-cis-phytoene synthase: Emin_0026.
- Glycolate + Oxygen <=> Glyoxylate + Hydrogen peroxide (R00475, EC 1.1.3.15). Catalysed by glycolate dehydrogenase FAD-linked subunit: Emin_0049.
- Glyoxylate + L-Glutamate <=> 2-Oxoglutarate + Glycine. Glycine + 2-Oxoglutarate <=> Glyoxylate + L-Glutamate (R00372, EC 2.6.1.-). Catalysed by 2-aminoadipate transaminase: Emin_0421.
- Glycine <=> L-Serine. 5,10-Methylenetetrahydrofolate + Glycine + H2O <=> Tetrahydrofolate + L-Serine (R00945, EC 2.1.2.1). Catalysed by glycine hydroxymethyltransferase: Emin_1463.
- Glycine <=> Ammonia. Glycine + Tetrahydrofolate + NAD+ <=> 5,10-Methylenetetrahydrofolate + Ammonia + CO2 + NADH + H+ (R01221, EC 1.4.1.27). Catalysed by glycine cleavage system P protein (glycine dehydrogenase) subunit 1: Emin_1352; glycine cleavage system P protein (glycine dehydrogenase) subunit 2: Emin_1351; dihydrolipoyl dehydrogenase: Emin_1363; glycine cleavage system T protein (aminomethyltransferase): Emin_1354; glycine cleavage system H protein: Emin_1353.
- Riboflavin <=> FMN. ATP + Riboflavin <=> ADP + FMN (R00549, EC 2.7.1.26). Catalysed by riboflavin kinase / FMN adenylyltransferase: Emin_0677.
- FMN <=> FAD. ATP + FMN <=> Diphosphate + FAD (R00161, EC 2.7.7.2). Catalysed by riboflavin kinase / FMN adenylyltransferase: Emin_0677.
- Anthraniloyl-CoA <=> 2-Methylquinolin-4-ol. Anthraniloyl-CoA + 2 Malonyl-CoA <=> 2-Methylquinolin-4-ol + 3 CO2 + 3 CoA (R12049, EC 2.3.1.-). Catalysed by acyl carrier protein: Emin_0660.
- Indoleglycerol phosphate <=> Indole. Indoleglycerol phosphate <=> Indole + D-Glyceraldehyde 3-phosphate (R02340, EC 4.2.1.20). Catalysed by tryptophan synthase beta chain: Emin_0551.
- L-Methionine <=> S-Adenosyl-L-methionine. Orthophosphate + Diphosphate + S-Adenosyl-L-methionine <=> ATP + L-Methionine + H2O (R00177, EC 2.5.1.6). Catalysed by S-adenosylmethionine synthetase: Emin_1246.
- Acetyl-CoA + Oxaloacetate <=> Citrate. Citrate + CoA <=> Acetyl-CoA + H2O + Oxaloacetate (R00351, EC 2.3.3.3). Catalysed by citrate (Re)-synthase: Emin_0401.
- Ammonia <=> L-Glutamine. ATP + L-Glutamate + Ammonia <=> ADP + Orthophosphate + L-Glutamine (R00253, EC 6.3.1.2). Catalysed by glutamine synthetase: Emin_0770.
- L-Glutamine <=> Carbamoyl phosphate. 2 ATP + L-Glutamine + HCO3- + H2O <=> 2 ADP + Orthophosphate + L-Glutamate + Carbamoyl phosphate (R00575, EC 6.3.5.5). Catalysed by carbamoyl-phosphate synthase large subunit: Emin_1033; carbamoyl-phosphate synthase small subunit: Emin_1032.
- Indoleglycerol phosphate <=> L-Tryptophan. L-Serine + Indoleglycerol phosphate <=> L-Tryptophan + D-Glyceraldehyde 3-phosphate + H2O (R02722, EC 4.2.1.20). Catalysed by tryptophan synthase beta chain: Emin_0551.
- Phenylpyruvate <=> L-Phenylalanine. L-Phenylalanine + 2-Oxoglutarate <=> Phenylpyruvate + L-Glutamate (R00694, EC 2.6.1.1, 2.6.1.9). Catalysed by aspartate aminotransferase: Emin_0749; histidinol-phosphate aminotransferase: Emin_0712.
- alpha-Isopropylmalate <=> 2-Isopropylmaleate. alpha-Isopropylmalate <=> 2-Isopropylmaleate + H2O (R03968, EC 4.2.1.33). Catalysed by 3-isopropylmalate/(R)-2-methylmalate dehydratase large subunit: Emin_0402; 3-isopropylmalate/(R)-2-methylmalate dehydratase small subunit: Emin_0403.
- (2R,3S)-3-Isopropylmalate <=> 2-Isopropylmaleate. (2R,3S)-3-Isopropylmalate <=> 2-Isopropylmaleate + H2O (R04001, EC 4.2.1.33). Catalysed by 3-isopropylmalate/(R)-2-methylmalate dehydratase large subunit: Emin_0402; 3-isopropylmalate/(R)-2-methylmalate dehydratase small subunit: Emin_0403.
- trans,trans-Farnesyl diphosphate <=> di-trans,poly-cis-Undecaprenyl diphosphate. trans,trans-Farnesyl diphosphate + 8 Isopentenyl diphosphate <=> di-trans,poly-cis-Undecaprenyl diphosphate + 8 Diphosphate (R06447, EC 2.5.1.31). Catalysed by undecaprenyl diphosphate synthase: Emin_0705.
- Acetyl-CoA <=> Malonyl-CoA. ATP + Acetyl-CoA + HCO3- <=> ADP + Orthophosphate + Malonyl-CoA (R00742, EC 6.4.1.2). Catalysed by acetyl-CoA carboxylase, biotin carboxylase subunit: Emin_1183; acetyl-CoA carboxylase biotin carboxyl carrier protein: Emin_0415, Emin_1182.
- cis-beta-D-Glucosyl-2-hydroxycinnamate <=> cis-2-Hydroxycinnamate. cis-beta-D-Glucosyl-2-hydroxycinnamate + H2O <=> cis-2-Hydroxycinnamate + D-Glucose (R04998, EC 3.2.1.21). Catalysed by beta-glucosidase: Emin_1531.
- Malonyl-CoA <=> Dodecanoyl-[acyl-carrier protein]. Malonyl-CoA + Acetyl-CoA <=> Dodecanoyl-[acyl-carrier protein] (R11671). Catalysed by 3-oxoacyl-[acyl-carrier protein] reductase: Emin_0659.
- L-Aspartate <=> Oxaloacetate. L-Aspartate + 2-Oxoglutarate <=> Oxaloacetate + L-Glutamate (R00355, EC 2.6.1.1). Catalysed by aspartate aminotransferase: Emin_0749.
- Oxaloacetate <=> Phosphoenolpyruvate. ATP + Oxaloacetate <=> ADP + Phosphoenolpyruvate + CO2 (R00341, EC 4.1.1.49). Catalysed by phosphoenolpyruvate carboxykinase (ATP): Emin_0748.
- Pyruvate <=> Phosphoenolpyruvate. ATP + Pyruvate <=> ADP + Phosphoenolpyruvate (R00200, EC 2.7.1.40). Catalysed by pyruvate kinase: Emin_0558.
- Pyruvate <=> Acetyl-CoA. Pyruvate + CoA + NAD+ <=> Acetyl-CoA + CO2 + NADH + H+ (R00209, EC 1.2.1.104). Catalysed by dihydrolipoyl dehydrogenase: Emin_1363.
- Pyruvate <=> Acetyl-CoA. 2 Reduced ferredoxin + Acetyl-CoA + CO2 + 2 H+ <=> 2 Oxidized ferredoxin + Pyruvate + CoA (R01196, EC 1.2.7.1, 1.2.7.11). Catalysed by 2-oxoglutarate/2-oxoacid ferredoxin oxidoreductase subunit alpha: Emin_1476; 2-oxoglutarate/2-oxoacid ferredoxin oxidoreductase subunit beta: Emin_1477; pyruvate-ferredoxin/flavodoxin oxidoreductase: Emin_0806.
- L-Tyrosine <=> 3-(4-Hydroxyphenyl)pyruvate. L-Tyrosine + 2-Oxoglutarate <=> 3-(4-Hydroxyphenyl)pyruvate + L-Glutamate (R00734, EC 2.6.1.1, 2.6.1.9). Catalysed by aspartate aminotransferase: Emin_0749; histidinol-phosphate aminotransferase: Emin_0712.
- Dimethylallyl diphosphate <=> tRNA containing 6-isopentenyladenosine. Dimethylallyl diphosphate + tRNA adenine <=> Diphosphate + tRNA containing 6-isopentenyladenosine (R01122, EC 2.5.1.75). Catalysed by tRNA dimethylallyltransferase: Emin_1113.
- 2-Oxoglutarate <=> Succinyl-CoA. 2 Reduced ferredoxin + Succinyl-CoA + CO2 + 2 H+ <=> 2 Oxidized ferredoxin + 2-Oxoglutarate + CoA (R01197, EC 1.2.7.11, 1.2.7.3). Catalysed by 2-oxoglutarate/2-oxoacid ferredoxin oxidoreductase subunit alpha: Emin_1476; 2-oxoglutarate/2-oxoacid ferredoxin oxidoreductase subunit beta: Emin_1477; 2-oxoglutarate ferredoxin oxidoreductase subunit delta: Emin_1475; 2-oxoglutarate ferredoxin oxidoreductase subunit gamma: Emin_1478.
- 2-Oxoglutarate <=> Succinyl-CoA. 2-Oxoglutarate + CoA + NAD+ <=> Succinyl-CoA + CO2 + NADH + H+ (R08549, EC 1.2.1.105). Catalysed by dihydrolipoyl dehydrogenase: Emin_1363.
- L-Glutamate <=> 2-Oxoglutarate. 2 L-Glutamate + NADP+ <=> L-Glutamine + 2-Oxoglutarate + NADPH + H+ (R00114, EC 1.4.1.13). Catalysed by glutamate synthase (NADPH) small chain: Emin_0167.
- L-Glutamate <=> L-Glutamyl 5-phosphate. ATP + L-Glutamate <=> ADP + L-Glutamyl 5-phosphate (R00239, EC 2.7.2.11). Catalysed by glutamate 5-kinase: Emin_1381.
- 3-Phospho-D-glycerate <=> 3-Phospho-D-glyceroyl phosphate. ATP + 3-Phospho-D-glycerate <=> ADP + 3-Phospho-D-glyceroyl phosphate (R01512, EC 2.7.2.3). Catalysed by phosphoglycerate kinase: Emin_0616.
- L-Serine <=> Pyruvate. L-Serine <=> Pyruvate + Ammonia (R00220, EC 4.3.1.17). Catalysed by L-serine dehydratase: Emin_1327.
- O-Phospho-L-serine <=> 3-Phosphonooxypyruvate. O-Phospho-L-serine + 2-Oxoglutarate <=> 3-Phosphonooxypyruvate + L-Glutamate (R04173, EC 2.6.1.52). Catalysed by phosphoserine aminotransferase: Emin_0711.
- L-Cystathionine <=> L-Homocysteine. L-Cystathionine + H2O <=> L-Homocysteine + Ammonia + Pyruvate (R01286, EC 4.4.1.13). Catalysed by cysteine-S-conjugate beta-lyase: Emin_0917.
- 2-(2'-Methylthio)ethylmalic acid <=> 3-(2'-Methylthio)ethylmalic acid (R08620, EC 4.2.1.170). Catalysed by 3-isopropylmalate/(R)-2-methylmalate dehydratase large subunit: Emin_0402.
- D-Glycerate <=> 2-Phospho-D-glycerate. D-Glycerate + ATP <=> 2-Phospho-D-glycerate + ADP (R08572, EC 2.7.1.165). Catalysed by glycerate 2-kinase: Emin_0423.
- 2-Phospho-D-glycerate <=> Phosphoenolpyruvate. 2-Phospho-D-glycerate <=> Phosphoenolpyruvate + H2O (R00658, EC 4.2.1.11). Catalysed by enolase 1/2/3: Emin_0370.
- 2-Phospho-D-glycerate <=> 3-Phospho-D-glycerate (R01518, EC 5.4.2.11, 5.4.2.12). Catalysed by 2,3-bisphosphoglycerate-dependent phosphoglycerate mutase: Emin_0287; 2,3-bisphosphoglycerate-independent phosphoglycerate mutase: Emin_1340.
- Ammonia <=> L-Glutamine. L-Glutamine + H2O <=> L-Glutamate + Ammonia (R00256, EC 3.5.1.2, 6.3.5.5). Catalysed by carbamoyl-phosphate synthase large subunit: Emin_1033; carbamoyl-phosphate synthase small subunit: Emin_1032; phosphoribosylformylglycinamidine synthase subunit PurQ / glutaminase: Emin_0517.
- L-Proline <=> (S)-1-Pyrroline-5-carboxylate. L-Proline + NAD+ <=> (S)-1-Pyrroline-5-carboxylate + NADH + H+ (R01248, EC 1.5.1.2). Catalysed by pyrroline-5-carboxylate reductase: Emin_1383.
- L-Proline <=> (S)-1-Pyrroline-5-carboxylate. L-Proline + NADP+ <=> (S)-1-Pyrroline-5-carboxylate + NADPH + H+ (R01251, EC 1.5.1.2). Catalysed by pyrroline-5-carboxylate reductase: Emin_1383.
- ATP + Glycerol <=> ADP + sn-Glycerol 3-phosphate (R00847, EC 2.7.1.30). Catalysed by glycerol kinase: Emin_1070.
- CDP-diacylglycerol <=> Phosphatidylserine. CDP-diacylglycerol + L-Serine <=> CMP + Phosphatidylserine (R01800, EC 2.7.8.8). Catalysed by CDP-diacylglycerol---serine O-phosphatidyltransferase: Emin_0117.
- Phosphatidylserine <=> Phosphatidylethanolamine. Phosphatidylserine <=> Phosphatidylethanolamine + CO2 (R02055, EC 4.1.1.65). Catalysed by phosphatidylserine decarboxylase: Emin_0116.
- Phosphatidate <=> CDP-diacylglycerol. CTP + Phosphatidate <=> Diphosphate + CDP-diacylglycerol (R01799, EC 2.7.7.41). Catalysed by phosphatidate cytidylyltransferase: Emin_0691.
- Phosphatidate <=> 1-Acyl-sn-glycerol 3-phosphate. Phosphatidate + CoA <=> 1-Acyl-sn-glycerol 3-phosphate + Acyl-CoA (R02241, EC 2.3.1.51). Catalysed by 1-acyl-sn-glycerol-3-phosphate acyltransferase: Emin_0545.
- ADP <=> ATP. ATP + NDP <=> ADP + Nucleoside triphosphate (R00331, EC 2.7.4.6). Catalysed by nucleoside-diphosphate kinase: Emin_1527.
- L-Glutamate 5-semialdehyde <=> L-Glutamyl 5-phosphate. L-Glutamate 5-semialdehyde + Orthophosphate + NADP+ <=> L-Glutamyl 5-phosphate + NADPH + H+ (R03313, EC 1.2.1.41). Catalysed by glutamate-5-semialdehyde dehydrogenase: Emin_1382.
- sn-Glycerol 3-phosphate <=> Glycerone phosphate. sn-Glycerol 3-phosphate + NAD+ <=> Glycerone phosphate + NADH + H+ (R00842, EC 1.1.1.94). Catalysed by glycerol-3-phosphate dehydrogenase (NAD(P)+): Emin_1110.
- sn-Glycerol 3-phosphate <=> Glycerone phosphate. sn-Glycerol 3-phosphate + NADP+ <=> Glycerone phosphate + NADPH + H+ (R00844, EC 1.1.1.94). Catalysed by glycerol-3-phosphate dehydrogenase (NAD(P)+): Emin_1110.
- sn-Glycerol 3-phosphate <=> 1-Acyl-sn-glycerol 3-phosphate. Acyl phosphate + sn-Glycerol 3-phosphate <=> 1-Acyl-sn-glycerol 3-phosphate + Orthophosphate (R12241, EC 2.3.1.275). Catalysed by acyl phosphate:glycerol-3-phosphate acyltransferase: Emin_1111.
- D-Ribulose 5-phosphate <=> D-Xylulose 5-phosphate (R01529, EC 5.1.3.1). Catalysed by ribulose-phosphate 3-epimerase: Emin_0743.
- D-Fructose 6-phosphate <=> D-Fructose 1,6-bisphosphate. ATP + D-Fructose 6-phosphate <=> ADP + D-Fructose 1,6-bisphosphate (R00756, EC 2.7.1.11). Catalysed by ATP-dependent phosphofructokinase / diphosphate-dependent phosphofructokinase: Emin_0410.
- D-Fructose 1,6-bisphosphate <=> Glycerone phosphate + D-Glyceraldehyde 3-phosphate (R01068, EC 4.1.2.13). Catalysed by fructose-bisphosphate aldolase, class II: Emin_0353.
- D-Glyceraldehyde 3-phosphate <=> Glycerone phosphate (R01015, EC 5.3.1.1). Catalysed by triosephosphate isomerase (TIM): Emin_0151.
- D-Glyceraldehyde 3-phosphate <=> 3-Phospho-D-glyceroyl phosphate. D-Glyceraldehyde 3-phosphate + Orthophosphate + NAD+ <=> 3-Phospho-D-glyceroyl phosphate + NADH + H+ (R01061, EC 1.2.1.12). Catalysed by glyceraldehyde 3-phosphate dehydrogenase (phosphorylating): Emin_0618.
- D-Glyceraldehyde 3-phosphate + D-Fructose 6-phosphate <=> D-Erythrose 4-phosphate + D-Xylulose 5-phosphate. D-Fructose 6-phosphate + D-Glyceraldehyde 3-phosphate <=> D-Erythrose 4-phosphate + D-Xylulose 5-phosphate (R01067, EC 2.2.1.1). Catalysed by transketolase: Emin_0355.
- D-Glyceraldehyde 3-phosphate + Sedoheptulose 7-phosphate <=> D-Xylulose 5-phosphate + D-Ribose 5-phosphate. Sedoheptulose 7-phosphate + D-Glyceraldehyde 3-phosphate <=> D-Ribose 5-phosphate + D-Xylulose 5-phosphate (R01641, EC 2.2.1.1). Catalysed by transketolase: Emin_0355.
- D-Ribose 5-phosphate <=> 5-Phospho-alpha-D-ribose 1-diphosphate. ATP + D-Ribose 5-phosphate <=> AMP + 5-Phospho-alpha-D-ribose 1-diphosphate (R01049, EC 2.7.6.1). Catalysed by ribose-phosphate pyrophosphokinase: Emin_1292.
- D-Ribose 5-phosphate <=> D-Ribulose 5-phosphate (R01056, EC 5.3.1.6). Catalysed by ribose 5-phosphate isomerase B: Emin_1117.
- D-Fructose 6-phosphate <=> D-Fructose 1,6-bisphosphate. Diphosphate + D-Fructose 6-phosphate <=> Orthophosphate + D-Fructose 1,6-bisphosphate (R00764, EC 2.7.1.90). Catalysed by diphosphate-dependent phosphofructokinase: Emin_1007; ATP-dependent phosphofructokinase / diphosphate-dependent phosphofructokinase: Emin_0410.
- L-2-Aminoadipate <=> 2-Oxoadipate. L-2-Aminoadipate + 2-Oxoglutarate <=> 2-Oxoadipate + L-Glutamate (R01939, EC 2.6.1.39). Catalysed by 2-aminoadipate transaminase: Emin_0421.
- 2-Oxoadipate <=> Glutaryl-CoA. 2-Oxoadipate + CoA + NAD+ <=> Glutaryl-CoA + CO2 + NADH + H+ (R01933, EC 1.2.1.-). Catalysed by dihydrolipoyl dehydrogenase: Emin_1363.
- Indole <=> L-Tryptophan. L-Serine + Indole <=> L-Tryptophan + H2O (R00674, EC 4.2.1.20). Catalysed by tryptophan synthase beta chain: Emin_0551.
- meso-2,6-Diaminoheptanedioate <=> L-2-Amino-6-oxoheptanedioate. meso-2,6-Diaminoheptanedioate + NADP+ + H2O <=> L-2-Amino-6-oxoheptanedioate + Ammonia + NADPH + H+ (R02755, EC 1.4.1.16). Catalysed by diaminopimelate dehydrogenase: Emin_1048.
- L-Arginine <=> Agmatine. L-Arginine <=> Agmatine + CO2 (R00566, EC 4.1.1.19). Catalysed by arginine decarboxylase: Emin_1009; arginine decarboxylase: Emin_1537.
- Agmatine <=> Putrescine. Agmatine + H2O <=> Putrescine + Urea (R01157, EC 3.5.3.11). Catalysed by agmatinase: Emin_1538.
- Isocitrate <=> 2-Oxoglutarate. Isocitrate + NAD+ <=> 2-Oxoglutarate + CO2 + NADH + H+ (R00709, EC 1.1.1.41). Catalysed by isocitrate dehydrogenase (NAD+): Emin_0404.
- (S)-Malate <=> Fumarate. (S)-Malate <=> Fumarate + H2O (R01082, EC 4.2.1.2). Catalysed by fumarate hydratase subunit alpha: Emin_0297; fumarate hydratase subunit beta: Emin_0298.
- D-Glucose 1-phosphate <=> alpha-D-Glucose 6-phosphate (R00959, EC 5.4.2.2). Catalysed by phosphoglucomutase: Emin_1269.
- alpha-D-Glucose 6-phosphate <=> beta-D-Glucose 6-phosphate (R02739, EC 5.3.1.9). Catalysed by glucose-6-phosphate isomerase: Emin_1116.
- alpha-D-Glucose 6-phosphate <=> beta-D-Fructose 6-phosphate (R02740, EC 5.3.1.9). Catalysed by glucose-6-phosphate isomerase: Emin_1116.
- alpha-D-Glucose 6-phosphate <=> D-Fructose 6-phosphate (R13199, EC 5.3.1.9). Catalysed by glucose-6-phosphate isomerase: Emin_1116.
- D-Glucose 1-phosphate <=> D-Glucose 6-phosphate (R08639, EC 5.4.2.2). Catalysed by phosphoglucomutase: Emin_1269.
- D-Glucose 6-phosphate <=> D-Glucose. ATP + D-Glucose <=> ADP + D-Glucose 6-phosphate (R00299, EC 2.7.1.2). Catalysed by glucokinase: Emin_0160.
- D-Glucose 6-phosphate <=> D-Fructose 6-phosphate (R00771, EC 5.3.1.9). Catalysed by glucose-6-phosphate isomerase: Emin_1116.
- Starch <=> D-Glucose 1-phosphate. Starch + Orthophosphate <=> Amylose + D-Glucose 1-phosphate (R02111, EC 2.4.1.1). Catalysed by glycogen phosphorylase: Emin_0273; 4-alpha-glucanotransferase: Emin_0386.
- L-Homoserine <=> O-Succinyl-L-homoserine. Succinyl-CoA + L-Homoserine <=> CoA + O-Succinyl-L-homoserine (R01777, EC 2.3.1.46). Catalysed by homoserine O-succinyltransferase/O-acetyltransferase: Emin_0285.
- Aminofructose 6-phosphate <=> Iminoerythrose 4-phosphate. Aminofructose 6-phosphate + D-Ribose 5-phosphate <=> Iminoerythrose 4-phosphate + Sedoheptulose 7-phosphate (R06590, EC 2.2.1.1). Catalysed by transketolase: Emin_0355.
- AMP <=> ADP. ATP + AMP <=> 2 ADP (R00127, EC 2.7.4.3). Catalysed by adenylate kinase: Emin_1398.
- IMP <=> 1-(5'-Phosphoribosyl)-5-formamido-4-imidazolecarboxamide. IMP + H2O <=> 1-(5'-Phosphoribosyl)-5-formamido-4-imidazolecarboxamide (R01127, EC 3.5.4.10). Catalysed by phosphoribosylaminoimidazolecarboxamide formyltransferase / IMP cyclohydrolase: Emin_0523.
- IMP <=> Xanthosine 5'-phosphate. IMP + NAD+ + H2O <=> Xanthosine 5'-phosphate + NADH + H+ (R01130, EC 1.1.1.205). Catalysed by IMP dehydrogenase: Emin_0288.
- Xanthosine 5'-phosphate <=> Xanthine. Xanthosine 5'-phosphate + Diphosphate <=> Xanthine + 5-Phospho-alpha-D-ribose 1-diphosphate (R02142, EC 2.4.2.8). Catalysed by hypoxanthine phosphoribosyltransferase: Emin_1323.
- Xanthosine <=> Xanthine. Xanthosine + Orthophosphate <=> Xanthine + alpha-D-Ribose 1-phosphate (R02297, EC 2.4.2.1). Catalysed by purine-nucleoside phosphorylase: Emin_0630.
- Ethanol <=> Acetaldehyde. Ethanol + NAD+ <=> Acetaldehyde + NADH + H+ (R00754, EC 1.1.1.1). Catalysed by acetaldehyde dehydrogenase / alcohol dehydrogenase: Emin_0755, Emin_0772.
- 5-Phosphoribosylamine <=> 5-Phospho-alpha-D-ribose 1-diphosphate. 5-Phosphoribosylamine + Diphosphate + L-Glutamate <=> L-Glutamine + 5-Phospho-alpha-D-ribose 1-diphosphate + H2O (R01072, EC 2.4.2.14). Catalysed by amidophosphoribosyltransferase: Emin_0518, Emin_1035.
- beta-D-Glucose <=> beta-D-Glucose 6-phosphate. ATP + beta-D-Glucose <=> ADP + beta-D-Glucose 6-phosphate (R01600, EC 2.7.1.2). Catalysed by glucokinase: Emin_0160.
- Apo-[acyl-carrier protein] <=> Acyl-carrier protein. CoA + Apo-[acyl-carrier protein] <=> Adenosine 3',5'-bisphosphate + Acyl-carrier protein (R01625, EC 2.7.8.7). Catalysed by holo-[acyl-carrier protein] synthase: Emin_1318.
- alpha-D-Glucose <=> alpha-D-Glucose 6-phosphate. ATP + alpha-D-Glucose <=> ADP + alpha-D-Glucose 6-phosphate (R01786, EC 2.7.1.2). Catalysed by glucokinase: Emin_0160.
- Prunasin <=> Mandelonitrile. Prunasin + H2O <=> Mandelonitrile + D-Glucose (R02558, EC 3.2.1.21). Catalysed by beta-glucosidase: Emin_1531.
- Prunasin <=> Amygdalin. Prunasin + D-Glucose <=> Amygdalin + H2O (R02985, EC 3.2.1.21). Catalysed by beta-glucosidase: Emin_1531.
- 5-Phosphoribosylamine <=> 5'-Phosphoribosylglycinamide. ATP + 5-Phosphoribosylamine + Glycine <=> ADP + Orthophosphate + 5'-Phosphoribosylglycinamide (R04144, EC 6.3.4.13). Catalysed by phosphoribosylamine---glycine ligase: Emin_0519.
- 5'-Phosphoribosylglycinamide <=> 5'-Phosphoribosyl-N-formylglycinamide. 10-Formyltetrahydrofolate + 5'-Phosphoribosylglycinamide <=> Tetrahydrofolate + 5'-Phosphoribosyl-N-formylglycinamide (R04325, EC 2.1.2.2). Catalysed by phosphoribosylglycinamide formyltransferase 1: Emin_0522.
- 5'-Phosphoribosyl-N-formylglycinamide <=> 2-(Formamido)-N1-(5'-phosphoribosyl)acetamidine. ATP + 5'-Phosphoribosyl-N-formylglycinamide + L-Glutamine + H2O <=> ADP + Orthophosphate + 2-(Formamido)-N1-(5'-phosphoribosyl)acetamidine + L-Glutamate (R04463, EC 6.3.5.3). Catalysed by phosphoribosylformylglycinamidine synthase subunit PurQ / glutaminase: Emin_0517.
- 2-(Formamido)-N1-(5'-phosphoribosyl)acetamidine <=> Aminoimidazole ribotide. ATP + 2-(Formamido)-N1-(5'-phosphoribosyl)acetamidine <=> ADP + Orthophosphate + Aminoimidazole ribotide (R04208, EC 6.3.3.1). Catalysed by phosphoribosylformylglycinamidine cyclo-ligase: Emin_0521.
- 5-Carboxyamino-1-(5-phospho-D-ribosyl)imidazole <=> 1-(5-Phospho-D-ribosyl)-5-amino-4-imidazolecarboxylate (R07405, EC 5.4.99.18). Catalysed by 5-(carboxyamino)imidazole ribonucleotide mutase: Emin_0520.
- 1-(5-Phospho-D-ribosyl)-5-amino-4-imidazolecarboxylate <=> 1-(5'-Phosphoribosyl)-5-amino-4-(N-succinocarboxamide)-imidazole. ATP + 1-(5-Phospho-D-ribosyl)-5-amino-4-imidazolecarboxylate + L-Aspartate <=> ADP + Orthophosphate + 1-(5'-Phosphoribosyl)-5-amino-4-(N-succinocarboxamide)-imidazole (R04591, EC 6.3.2.6). Catalysed by phosphoribosylaminoimidazole-succinocarboxamide synthase: Emin_0220, Emin_0514.
- 1-(5'-Phosphoribosyl)-5-amino-4-(N-succinocarboxamide)-imidazole <=> 1-(5'-Phosphoribosyl)-5-amino-4-imidazolecarboxamide. 1-(5'-Phosphoribosyl)-5-amino-4-(N-succinocarboxamide)-imidazole <=> Fumarate + 1-(5'-Phosphoribosyl)-5-amino-4-imidazolecarboxamide (R04559, EC 4.3.2.2). Catalysed by adenylosuccinate lyase: Emin_1360.
- 1-(5'-Phosphoribosyl)-5-amino-4-imidazolecarboxamide <=> 1-(5'-Phosphoribosyl)-5-formamido-4-imidazolecarboxamide. 10-Formyltetrahydrofolate + 1-(5'-Phosphoribosyl)-5-amino-4-imidazolecarboxamide <=> Tetrahydrofolate + 1-(5'-Phosphoribosyl)-5-formamido-4-imidazolecarboxamide (R04560, EC 2.1.2.3). Catalysed by phosphoribosylaminoimidazolecarboxamide formyltransferase / IMP cyclohydrolase: Emin_0523.
- D-Fructose <=> D-Fructose 6-phosphate. ATP + D-Fructose <=> ADP + D-Fructose 6-phosphate (R00760, EC 2.7.1.4). Catalysed by fructokinase: Emin_0367.
- Prephytoene diphosphate <=> all-trans-Phytoene + Diphosphate (R07270, EC 2.5.1.32). Catalysed by 15-cis-phytoene synthase: Emin_0026.
- Enzyme N6-(dihydrolipoyl)lysine + NAD+ <=> Enzyme N6-(lipoyl)lysine + NADH + H+ (R07618, EC 1.8.1.4). Catalysed by dihydrolipoyl dehydrogenase: Emin_1363.

Other genes on the map
- Emin_0344: Pyruvate, phosphate dikinase [K01006; EC 2.7.9.1]
- Emin_0658: Fatty acid/phospholipid synthesis protein PlsX [K03621; EC 2.3.1.274]

Name of this pathway: Biosynthesis of secondary metabolites - Elusimicrobium minutum
KEGG pathway emi01110
Class: Pathway map

Modules complete in this genome
- Lysine biosynthesis, DAP aminotransferase pathway, aspartate => lysine (M00527)
- Cysteine biosynthesis, serine => cysteine (M00021)
- Histidine biosynthesis, PRPP => histidine (M00026)
- Threonine biosynthesis, aspartate => homoserine => threonine (M00018)
